Alanine, aspartate and glutamate metabolism in an organism or community that the file does not name
Subsystem of model_r7 (LabFisUFV/lista-GEM), a genome-scale metabolic model of an organism or community that the file does not name. It holds 29 reactions and 30 genes.
The model file names no subsystems; reactions are grouped by the subsystem or pathway that their identifiers have in BiGG, VMH, KEGG or MetaCyc, so a group may be only a fragment of its pathway.

1. 1-pyrroline-5-carboxylate dehydrogenase (r_0012), EC 1.2.1.88
   1-pyrroline-5-carboxylate + 2 H2O + NAD <=> H+ + L-glutamate + NADH  (mitochondrion)
   Genes: ODQ71890.1
   Note: Included by getModelFromHomology

2. aspartate transaminase (r_0217), EC 2.6.1.1
   L-glutamate + oxaloacetate => 2-oxoglutarate + L-aspartate  (mitochondrion)
   Genes: ODQ71164.1 or ODQ72051.1
   Note: Included by getModelFromHomology

3. L-alanine transaminase (r_0674), EC 2.6.1.2
   2-oxoglutarate + L-alanine <=> L-glutamate + pyruvate  (mitochondrion)
   Genes: ODQ72596.1
   Note: Included by getModelFromHomology

4. L-erythro-4-hydroxyglutamate:2-oxoglutarate aminotransferase (r_0682), EC 2.6.1.1
   2-oxoglutarate + erythro-4-hydroxy-L-glutamic acid => 4-hydroxy-2-oxoglutarate + L-glutamate  (mitochondrion)
   Genes: ODQ71164.1 or ODQ72051.1
   Note: Included by getModelFromHomology

5. adenylosuccinate lyase (AICAR) (r_0151), EC 4.3.2.2
   5'-phosphoribosyl-4-(N-succinocarboxamide)-5-aminoimidazole => AICAR + fumarate  (cytoplasm)
   Genes: ODQ75753.1
   Note: Included by getModelFromHomology

6. adenylosuccinate lyase (r_0152), EC 4.3.2.2
   adenylo-succinate <=> AMP + fumarate  (cytoplasm)
   Genes: ODQ75753.1
   Note: Included by getModelFromHomology

7. argininosuccinate lyase (r_0207), EC 4.3.2.1
   (N(omega)-L-arginino)succinic acid <=> fumarate + L-arginine  (cytoplasm)
   Genes: ODQ76738.1
   Note: Included by getModelFromHomology

8. adenylosuccinate synthase (r_0153), EC 6.3.4.4
   GTP + IMP + L-aspartate => adenylo-succinate + GDP + 2 H+ + phosphate  (cytoplasm)
   Genes: ODQ70172.1
   Note: Included by getModelFromHomology

9. alanine glyoxylate aminotransferase (r_0156), EC 2.6.1.44
   glyoxylate + L-alanine => L-glycine + pyruvate  (cytoplasm)
   Genes: ODQ70843.1
   Note: Included by getModelFromHomology

10. argininosuccinate synthase (r_0208), EC 6.3.4.5
   ATP + L-aspartate + L-citrulline <=> (N(omega)-L-arginino)succinic acid + AMP + diphosphate + H+  (cytoplasm)
   Genes: ODQ72463.1
   Note: Included by getModelFromHomology

11. L-1-pyrroline-3-hydroxy-5-carboxylate dehydrogenase (r_0672), EC 1.2.1.88
   1-pyrroline-3-hydroxy-5-carboxylic acid + 2 H2O + NAD <=> erythro-4-hydroxy-L-glutamic acid + H+ + NADH  (mitochondrion)
   Genes: ODQ71890.1
   Note: Included by getModelFromHomology

12. L-4-hydroxyglutamate semialdehyde dehydrogenase (r_0673), EC 1.2.1.88
   H2O + L-4-hydroxyglutamic semialdehyde + NAD <=> erythro-4-hydroxy-L-glutamic acid + 2 H+ + NADH  (mitochondrion)
   Genes: ODQ71890.1
   Note: Included by getModelFromHomology

13. 4-aminobutyrate transaminase (r_0068), EC 2.6.1.19
   2-oxoglutarate + gamma-aminobutyrate => L-glutamate + succinic semialdehyde  (cytoplasm)
   Genes: ODQ74274.1
   Note: Included by getModelFromHomology

14. aspartate transaminase (r_0216), EC 2.6.1.1
   2-oxoglutarate + L-aspartate <=> L-glutamate + oxaloacetate  (cytoplasm)
   Genes: ODQ71164.1 or ODQ72051.1
   Note: Included by getModelFromHomology

15. glutamate decarboxylase (r_0469), EC 4.1.1.15
   H+ + L-glutamate => CO2 + gamma-aminobutyrate  (cytoplasm)
   Genes: ODQ71733.1 or ODQ71976.1
   Note: Included by getModelFromHomology

16. glutamate dehydrogenase (NAD) (r_0470), EC 1.4.1.2
   H2O + L-glutamate + NAD => 2-oxoglutarate + ammonium + H+ + NADH  (cytoplasm)
   Genes: ODQ69918.1
   Note: Included by getModelFromHomology

17. glutamate dehydrogenase (NADP) (r_0471), EC 1.4.1.4
   2-oxoglutarate + ammonium + H+ + NADPH => H2O + L-glutamate + NADP(+)  (cytoplasm)
   Genes: ODQ71895.1
   Note: Included by getModelFromHomology

18. glutamine synthetase (r_0476), EC 6.3.1.2
   ammonium + ATP + L-glutamate => ADP + H+ + L-glutamine + phosphate  (cytoplasm)
   Genes: ODQ74363.1
   Note: Included by getModelFromHomology

19. asparagine synthase (glutamine-hydrolysing) (r_0211), EC 6.3.5.4
   ATP + H2O + L-aspartate + L-glutamine => AMP + diphosphate + H+ + L-asparagine + L-glutamate  (cytoplasm)
   Genes: ODQ72114.1
   Note: Included by getModelFromHomology

20. carbamoyl-phosphate synthase (glutamine-hydrolysing) (r_0250), EC 2.1.3.2, 6.3.5.5
   2 ATP + bicarbonate + H2O + L-glutamine => 2 ADP + carbamoyl phosphate + 2 H+ + L-glutamate + phosphate  (cytoplasm)
   Genes: ODQ74168.1 or ODQ74195.1 or ODQ74932.1
   Note: Included by getModelFromHomology

21. aspartate carbamoyltransferase (r_0214), EC 2.1.3.2, 6.3.5.5
   carbamoyl phosphate + L-aspartate => H+ + N-carbamoyl-L-aspartate + phosphate  (cytoplasm)
   Genes: ODQ74168.1 or ODQ74195.1 or ODQ74932.1
   Note: Included by getModelFromHomology

22. glutamate synthase (NADH2) (r_0472), EC 1.4.1.14
   2-oxoglutarate + H+ + L-glutamine + NADH => 2 L-glutamate + NAD  (cytoplasm)
   Genes: ODQ72409.1
   Note: Included by getModelFromHomology

23. glutamine-fructose-6-phosphate transaminase (r_0477), EC 2.6.1.16
   D-fructose 6-phosphate + L-glutamine => alpha-D-glucosamine 6-phosphate + L-glutamate  (cytoplasm)
   Genes: ODQ70385.1 or ODQ70390.1
   Note: Included by getModelFromHomology

24. phosphoribosylpyrophosphate amidotransferase (r_0915), EC 2.4.2.14
   H2O + L-glutamine + PRPP => 5-phosphoribosylamine + diphosphate + L-glutamate  (cytoplasm)
   Genes: ODQ73568.1
   Note: Included by getModelFromHomology

25. succinate-semialdehyde dehydrogenase (NADP) (r_1023), EC 1.2.1.16
   H2O + NADP(+) + succinic semialdehyde => 2 H+ + NADPH + succinate  (cytoplasm)
   Genes: ODQ69191.1 or ODQ69510.1 or ODQ70419.1 or ODQ71777.1 or ODQ72007.1 or ODQ73381.1 or ODQ75322.1
   Note: Included by getModelFromHomology

26. L-erythro-4-hydroxyglutamate:2-oxoglutarate aminotransferase (r_0681), EC 2.6.1.1
   2-oxoglutarate + erythro-4-hydroxy-L-glutamic acid => 4-hydroxy-2-oxoglutarate + L-glutamate  (cytoplasm)
   Genes: ODQ71164.1 or ODQ72051.1
   Note: Included by getModelFromHomology

27. aspartate transaminase (r_0218), EC 2.6.1.1
   2-oxoglutarate + L-aspartate <=> L-glutamate + oxaloacetate  (peroxisome)
   Genes: ODQ71164.1 or ODQ72051.1
   Note: Included by getModelFromHomology

28. tyrosine transaminase (r_1065), EC 2.6.1.1
   3-(4-hydroxyphenyl)pyruvate + L-glutamate => 2-oxoglutarate + L-tyrosine  (peroxisome)
   Genes: ODQ71164.1 or ODQ72051.1
   Note: Included by getModelFromHomology

29. L-erythro-4-hydroxyglutamate:2-oxoglutarate aminotransferase (r_0683), EC 2.6.1.1
   2-oxoglutarate + erythro-4-hydroxy-L-glutamic acid => 4-hydroxy-2-oxoglutarate + L-glutamate  (peroxisome)
   Genes: ODQ71164.1 or ODQ72051.1
   Note: Included by getModelFromHomology

Genes: ODQ71890.1, ODQ74274.1, ODQ75753.1, ODQ70172.1, ODQ70843.1, ODQ76738.1, ODQ72463.1, ODQ72114.1, ODQ74168.1, ODQ74195.1, ODQ74932.1, ODQ71164.1, ODQ72051.1, ODQ71733.1, ODQ71976.1, ODQ69918.1, ODQ71895.1, ODQ72409.1, ODQ74363.1, ODQ70385.1, ODQ70390.1, ODQ72596.1, ODQ73568.1, ODQ69191.1, ODQ69510.1, ODQ70419.1, ODQ71777.1, ODQ72007.1, ODQ73381.1, ODQ75322.1